One subsystem of AGORA2 Streptococcus pneumoniae GA19923, a genome-scale metabolic model of Streptococcus pneumoniae GA19923, version 2.01: 163 reactions and 106 genes.

- ATP + H2O => ADP + H+ + phosphate in the cytosol. Demand for ATP, Cytosolic, no gene assigned.
- => DNA replication in the cytosol. DNA replication, encoded by CN68_RS11105 and CN68_RS08335 and CN68_RS11680 and unknown gene and CN68_RS06905 and CN68_RS13910 and CN68_RS09565 and CN68_RS09575 and CN68_RS13905 and CN68_RS11685 and CN68_RS09355 and CN68_RS09770 and CN68_RS09170 and CN68_RS07950 and CN68_RS08550 and unknown gene and CN68_RS07755 and CN68_RS10175 and CN68_RS07830 and CN68_RS10975 and CN68_RS09510 and CN68_RS08315 and CN68_RS08460.
- => Protein biosynthesis in the cytosol. Protein biosynthesis, encoded by CN68_RS13185 and CN68_RS09065 and CN68_RS07265 and (CN68_RS13360 or CN68_RS12670 or CN68_RS09010) and CN68_RS06055 and CN68_RS13765 and CN68_RS04640 and CN68_RS06105 and CN68_RS09070 and CN68_RS06670 and CN68_RS13045 and CN68_RS13085 and CN68_RS03920 and CN68_RS13835 and CN68_RS04630 and CN68_RS09645 and CN68_RS07405 and CN68_RS04770 and CN68_RS09865 and CN68_RS10180 and CN68_RS04840 and CN68_RS11100 and CN68_RS05485 and CN68_RS06115 and CN68_RS13255 and CN68_RS06940 and CN68_RS07550 and CN68_RS04590 and CN68_RS04660 and CN68_RS04845 and CN68_RS05490 and CN68_RS04615 and CN68_RS04575 and CN68_RS04655 and CN68_RS04540 and CN68_RS04550 and CN68_RS04605 and CN68_RS10185 and CN68_RS06165 and CN68_RS06335 and CN68_RS06995 and CN68_RS04960 and CN68_RS05510 and CN68_RS04600 and CN68_RS04665 and CN68_RS07545 and CN68_RS12505 and CN68_RS05480 and CN68_RS04585 and unknown gene and CN68_RS13715 and CN68_RS08375 and CN68_RS04635 and CN68_RS07000 and unknown gene and CN68_RS04675 and CN68_RS04545 and CN68_RS04570 and CN68_RS13355 and CN68_RS04965 and CN68_RS04560 and CN68_RS04565 and CN68_RS07580 and CN68_RS07610 and CN68_RS04620 and CN68_RS05380 and CN68_RS10735 and CN68_RS10570 and CN68_RS04580 and CN68_RS04625 and CN68_RS08365 and CN68_RS04610 and CN68_RS10170 and unknown gene and CN68_RS04555 and CN68_RS04595 and CN68_RS10595.
- => RNA transcription in the cytosol. RNA transcription, encoded by CN68_RS08545 and CN68_RS04670 and CN68_RS05980 and unknown genes and CN68_RS07915 and CN68_RS12360 and CN68_RS12820 and unknown gene and CN68_RS09915 and unknown gene and CN68_RS07825 and CN68_RS07910.
Boundary reactions, cytosol, leaves the system: 5-deoxyribose; 5-Methylthio-D-ribose; Hydroquinone; Sodium; Ubiquinol-8; teichuronic acid (GlcA + GalNac, 45 repeating unit).
Boundary reactions, cytosol, both ways: 4,5-dihydroxy-2,3-pentanedione; Produced biomass; Peptidoglycan polymer (n-1 subunits).
Boundary reactions, extracellular space, both ways: 1,2-Diacyl-sn-glycerol (dioctadecanoyl, n-C18:0); meso-2,6-Diaminoheptanedioate; 4-Aminobenzoate; 4-Amino-5-hydroxymethyl-2-methylpyrimidine; 7-Aminoclonazepam; Tyr-194 of apo-glycogenin protein (primer for glycogen synthesis); Acetate; Acetaldehyde; N-acetyl-D-glucosamine; N-acetylneuraminate; Adenine; Adenosylcobalamin; L-alanine; L-alanyl-L-aspartate; L-alanyl-L-glutamine; L-alanyl-L-glutamate; L-alanylglycine; L-alanyl-L-histidine; L-alanyl-L-leucine; L-alanyl-L-threonine; 7-Amino Nitrozepam; L-arabinose; Arbutin; L-arginine; L-asparagine; L-aspartate; Biotin; calcium(2+); Cadmium; cellobiose; L-cysteinylglycine; Chloramphenicol; Chloride; Carbon dioxide; Co2+; Cu2+; L-cysteine; Clonazepam; Gemcitabine; 2,2-Difluorodeoxyuridine; Ethanol; formaldehyde; Fe2+; Fe3+; Folate; Formate; D-Fructose; Fumarate; D-Galactose; galactitol; D-Glucosamine; glycolaldehyde; D-glucose; D-glucuronate; L-glutamine; L-glutamate; Glycine; Glycyl-L-asparagine; Glycyl-L-aspartate; glycine betaine; Glycerol; Gly-Cys; Glycyl-L-glutamine; Glycyl-L-glutamate; glycogen, structure 2 (glycogenin-1,6-{7[1,4-Glc], 4[1,4-Glc]}); glycogen, structure 4 (glycogenin-1,6-{2[1,4-Glc], [1,4-Glc]}); glycogen, structure 5 (glycogenin-2[1,4-Glc]); Glycylleucine; Glycyl-L-methionine; Glycylphenylalanine; Glycylproline; Glycyl-L-tyrosine; proton; Water; Hydrogen sulfide; hyaluronan; hyaluronan degradation product 1; hyaluronan biosynthesis, precursor 1; Hg2+; L-histidine; Hypoxanthine; L-isoleucine; Chicory inulin; potassium; Kestose (2 fru, 1 glc inulin-type fructo-oligosaccharide); Kestopentaose (4 fru, 1 glc inulin-type fructo-oligosaccharide); Kestotetraose (3 fru, 1 glc inulin-type fructo-oligosaccharide); L-lactate; Lactulose; Lactose; L-leucine; L-lysine; Maltose; Maltohexaose; maltotriose; D-Mannose; mannotriose (beta-1,4); D-Methionine; L-methionine; L-methionyl-L-alanine; L-methionine-R-sulfoxide; L-Methionine Sulfoxide; magnesium; Mn2+; D-Mannitol; Menaquinone 7; Menaquinone 8; Sodium; Nicotinate; Nicotinamide; Nitrosochloramphenicol; Ammonium; NMN; Nitrate; Nitrazepam, Benzalin, Neozepam; O2; Ornithine; Lead; L-phenylalanine; Protoheme; hydrogenphosphate; (R)-Pantothenate; L-proline; Putrescine; Pyridoxine; Ubiquinone-8; Raffinose; Riboflavin; Salicin; D-glucitol; Siroheme; sulfate; Spermidine; Stachyose; Succinate; Sucrose; Thiamin; L-threonine; Thymidine; trimethylamine; Trimethylamine N-oxide; Trehalose; L-tryptophan; L-tyrosine; uracil; Urea; L-valine; Xanthine; aldehydo-D-xylose; Zinc.

Genes: CN68_RS11105, CN68_RS08335, CN68_RS11680, CN68_RS06905, CN68_RS13910, CN68_RS09565, CN68_RS09575, CN68_RS13905, CN68_RS11685, CN68_RS09355, CN68_RS09770, CN68_RS09170, CN68_RS07950, CN68_RS08550, CN68_RS07755, CN68_RS10175, CN68_RS07830, CN68_RS10975, CN68_RS09510, CN68_RS08315, CN68_RS08460, CN68_RS13185, CN68_RS09065, CN68_RS07265, CN68_RS13360, CN68_RS12670, CN68_RS09010, CN68_RS06055, CN68_RS13765, CN68_RS04640, CN68_RS06105, CN68_RS09070, CN68_RS06670, CN68_RS13045, CN68_RS13085, CN68_RS03920, CN68_RS13835, CN68_RS04630, CN68_RS09645, CN68_RS07405, CN68_RS04770, CN68_RS09865, CN68_RS10180, CN68_RS04840, CN68_RS11100, CN68_RS05485, CN68_RS06115, CN68_RS13255, CN68_RS06940, CN68_RS07550, CN68_RS04590, CN68_RS04660, CN68_RS04845, CN68_RS05490, CN68_RS04615, CN68_RS04575, CN68_RS04655, CN68_RS04540, CN68_RS04550, CN68_RS04605, CN68_RS10185, CN68_RS06165, CN68_RS06335, CN68_RS06995, CN68_RS04960, CN68_RS05510, CN68_RS04600, CN68_RS04665, CN68_RS07545, CN68_RS12505, CN68_RS05480, CN68_RS04585, CN68_RS13715, CN68_RS08375, CN68_RS04635, CN68_RS07000, CN68_RS04675, CN68_RS04545, CN68_RS04570, CN68_RS13355, CN68_RS04965, CN68_RS04560, CN68_RS04565, CN68_RS07580, CN68_RS07610, CN68_RS04620, CN68_RS05380, CN68_RS10735, CN68_RS10570, CN68_RS04580, CN68_RS04625, CN68_RS08365, CN68_RS04610, CN68_RS10170, CN68_RS04555, CN68_RS04595, CN68_RS10595, CN68_RS08545, CN68_RS04670, CN68_RS05980, CN68_RS07915, CN68_RS12360, CN68_RS12820, CN68_RS09915, CN68_RS07825, CN68_RS07910

Subsystem: Exchange/demand reaction